Path2Models BMID000000140860: Taurine and hypotaurine metabolism
Organism: Myxococcus xanthus (strain DK 1622)
6 reactions and 9 genes.
The model assigns no subsystems; reactions are grouped by the KEGG pathway of their KEGG reaction, so a group may be only a fragment of its pathway. Arrows are two-way because the pipeline did not curate directions.

- H2O + L-alanine zwitterion + NAD(+) <-> H(+) + NADH(2-) + NH4(+) + pyruvate in the intracellular. L-Alanine:NAD+ oxidoreductase (deaminating) (EC 1.4.1.1), encoded by ald [MXAN_4146] or MetaCyc_GIWU_4110_MONOMER. KEGG R00396.
- H2O + NAD(+) + L-glutamate <-> H(+) + NADH(2-) + NH4(+) + 2-oxoglutarate in the intracellular. L-glutamate:NAD+ oxidoreductase (deaminating) (EC 1.4.1.2, 1.4.1.3, 1.4.1.4), encoded by MXAN_RS28475 [MXAN_5873] or MXAN_RS02570 [MXAN_0531] or MXAN_RS16395 [MXAN_3386] or gltB [MXAN_3917] or MXAN_RS19035 [MXAN_3918]. KEGG R00243.
- taurine + (5-L-Glutamyl)-peptide <-> a peptide + 5-Glutamyl-taurine in the intracellular. (5-L-glutamyl)-peptide:taurine 5-glutamyltransferase (EC 2.3.2.2), encoded by ggt [MXAN_1383]. KEGG R01687.
- H(+) + 3-sulfino-L-alanine <-> dioxygen + L-cysteine zwitterion in the intracellular. L-Cysteine:oxygen oxidoreductase (EC 1.13.11.20), encoded by MetaCyc_GIWU_915_MONOMER. KEGG R00893.
- CoA + acetyl phosphate(2-) <-> acetyl-CoA(4-) + phosphate in the intracellular. acetyl-CoA:phosphate acetyltransferase (EC 2.3.1.8), no gene assigned. KEGG R00230.
- acetyl phosphate(2-) + ADP <-> acetate + ATP in the intracellular. ATP:acetate phosphotransferase (EC 2.7.2.1, 2.7.2.15), no gene assigned. KEGG R00315.

Genes: ald, MetaCyc_GIWU_4110_MONOMER, MXAN_RS28475, MXAN_RS02570, MXAN_RS16395, gltB, MXAN_RS19035, ggt, MetaCyc_GIWU_915_MONOMER